Pentose Phosphate Pathway in an organism or community that the file does not name
Subsystem of MODELRICHARDS 2016 (fcentler/microbialSim), a genome-scale metabolic model of an organism or community that the file does not name. It holds 6 reactions and 6 genes.

1. Sedoheptulose-7-phosphate:D-glyceraldehyde-3-phosphate (rxn01200[c0]), EC 2.2.1.1
   Sedoheptulose7-phosphate + Glyceraldehyde3-phosphate <=> D-Xylulose5-phosphate + ribose-5-phosphate  (cytosol)
   Genes: MMP1113 or MMP1115

2. ATP:D-ribose-5-phosphate pyrophosphotransferase (rxn00770[c0]), EC 2.7.6.1
   ATP + ribose-5-phosphate <=> AMP + PRPP  (cytosol)
   Genes: MMP0410

3. D-Ribose-5-phosphate ketol-isomerase (rxn00777[c0]), EC 5.3.1.6
   ribose-5-phosphate <=> D-Ribulose5-phosphate  (cytosol)
   Genes: MMP1189

4. D-Ribulose-5-phosphate 3-epimerase (rxn01116[c0]), EC 5.1.3.1
   D-Ribulose5-phosphate <=> D-Xylulose5-phosphate  (cytosol)
   Genes: MMP1114

5. D-Fructose 6-phosphate:D-glyceraldehyde-3-phosphate glycolaldehyde (rxn00785[c0]), EC 2.2.1.1
   D-fructose-6-phosphate + Glyceraldehyde3-phosphate <=> D-Xylulose5-phosphate + D-Erythrose4-phosphate  (cytosol)
   Genes: MMP1113 or MMP1115

6. Sedoheptulose-7-phosphate:D-glyceraldehyde-3-phosphate (rxn01333[c0]), EC 2.2.1.2
   Sedoheptulose7-phosphate + Glyceraldehyde3-phosphate <=> D-fructose-6-phosphate + D-Erythrose4-phosphate  (cytosol)
   Genes: MMP1308